Aquifex aeolicus VF5 SEED model (Fxe/biomodels): Exchange and demand reactions
Organism: Aquifex aeolicus VF5
31 reactions.

Boundary reactions, extracellular, both ways: H2; Mg; Na+; H+; Zn2+; Co2+; Ca2+; H2O; O2; Cu2+; Cd2+; Molybdate; CO2; Hg2+; S; Sulfate; K+; Cl-; Phosphate; fe3; Fe2+; Nitrate; Pb; Mn2+.
Boundary reactions, extracellular, leaves the system: H2S; H2S2O3; Tetrathionate; Nitrite; NH3.
Boundary reactions, cytosol, both ways: Biomass; 5'-Deoxyadenosine.